One subsystem of SRR9222089.asm1 (Gibbons-Lab/2021_microbiome_course_data), a genome-scale metabolic model of an organism or community that the file does not name: 3 reactions and 5 genes.
The model file names no subsystems; reactions are grouped by the subsystem or pathway that their identifiers have in BiGG, VMH, KEGG or MetaCyc, so a group may be only a fragment of its pathway.

1. Menaquinol oxidase  71 protons
   2 H+ [cytosol] + Menaquinol 7 [cytosol] + 0.5 O2 [cytosol] => H2O [cytosol] + 2 H+ [extracellular space] + Menaquinone 7 [cytosol]
   Genes: k141_453_68 or (k141_433_123 and k141_453_68 and k141_90_11)

2. FMN reductase  NADPH dependent
   FMN C17H19N4O9P + H+ + Nicotinamide adenine dinucleotide phosphate - reduced => Flavin mononucleotide reduced C17H21N4O9P + Nicotinamide adenine dinucleotide phosphate  (cytosol)
   Genes: k141_402_15

3. Nitrate reductase
   2 H+ [cytosol] + Menaquinol 7 [cytosol] + Nitrate [cytosol] => H2O [cytosol] + 2 H+ [extracellular space] + Menaquinone 7 [cytosol] + Nitrite [cytosol]
   Genes: k141_503_46

Subsystem: Membrane bioenergetics